One subsystem of Gut microbiome atlas model msp_1403, a genome-scale metabolic model of Blautia sp. 2789STDY5834862 (metagenomic species pangenome msp_1403): 13 reactions.
The model file names no subsystems; reactions are grouped by the subsystem or pathway that their identifiers have in BiGG, VMH, KEGG or MetaCyc, so a group may be only a fragment of its pathway.

- ATP + H+ + L-Tyrosine + tRNA(Tyr) → PPi + AMP + L-Tyrosyl-tRNA(Tyr) in the cytosol. L-Tyrosine:tRNA(Tyr) ligase (AMP-forming) (EC 6.1.1.1), no gene assigned.
- ATP + L-Alanine + H+ + tRNA(Ala) → PPi + AMP + L-Alanyl-tRNA in the cytosol. L-Alanine:tRNA(Ala) ligase (AMP-forming) (EC 6.1.1.7), no gene assigned.
- ATP + H+ + L-Asparagine + tRNA(Asn) → PPi + AMP + Asn-tRNA(Asn) in the cytosol. L-Asparagine:tRNA(Asn) ligase (AMP-forming) (EC 6.1.1.22), no gene assigned.
- ATP + L-Glutamine + H+ + tRNA(Gln) → PPi + AMP + Gln-tRNA(Gln) in the cytosol. L-Glutamine:tRNA(Gln) ligase (AMP-forming) (EC 6.1.1.18), no gene assigned.
- ATP + Glycine + H+ + tRNA(Gly) → PPi + AMP + Glycyl-tRNA(Gly) in the cytosol. Glycine:tRNA(Gly) ligase (AMP-forming) (EC 6.1.1.14), no gene assigned.
- ATP + H+ + L-Isoleucine + tRNA(Ile) → PPi + AMP + L-Isoleucyl-tRNA(Ile) in the cytosol. L-Isoleucine:tRNA(Ile) ligase (AMP-forming) (EC 6.1.1.5), no gene assigned.
- ATP + L-Methionine + H+ + tRNA(Met) → PPi + AMP + L-Methionyl-tRNA in the cytosol. L-Methionine:tRNAMet ligase (AMP-forming) (EC 6.1.1.10), no gene assigned.
- ATP + L-Phenylalanine + H+ + tRNA(Phe) → PPi + AMP + L-Phenylalanyl-tRNA(Phe) in the cytosol. L-Phenylalanine:tRNA(Ala) ligase (AMP-forming) (EC 6.1.1.20), no gene assigned.
- ATP + H+ + L-Proline + tRNA(Pro) → PPi + AMP + L-Prolyl-tRNA(Pro) in the cytosol. L-Proline:tRNA(Pro) ligase (AMP-forming) (EC 6.1.1.15), no gene assigned.
- ATP + L-Serine + tRNA(Ser) → PPi + AMP + L-Seryl-tRNA(Ser) in the cytosol. L-Serine:tRNA(Ser) ligase (AMP-forming) (EC 6.1.1.11), no gene assigned.
- ATP + L-Threonine + tRNA(Thr) → PPi + AMP + L-Threonyl-tRNA(Thr) in the cytosol. L-Threonine:tRNA(Thr) ligase (AMP-forming) (EC 6.1.1.3), no gene assigned.
- ATP + H+ + L-Valine + tRNA(Val) → PPi + AMP + L-Valyl-tRNA(Val) in the cytosol. L-Valine:tRNAVal ligase (AMP-forming) (EC 6.1.1.9), no gene assigned.
- ATP + L-Aspartate + H+ + tRNA(Asp) → PPi + AMP + L-Aspartyl-tRNA(Asp) in the cytosol. L-Aspartate:tRNA(Asp) ligase (AMP-forming) (EC 6.1.1.12, 6.1.1.23), no gene assigned.

Subsystem: Aminoacyl-tRNA biosynthesis